Lysine metabolism in Homo sapiens
Subsystem of Puniya2021 - Naive CD4+ T cell metabolic model (tkn-tub/bioelectrodynamics), a genome-scale metabolic model of Homo sapiens. It holds 15 reactions and 30 genes.

reaction | equation | compartment | EC | gene rule | PMID
ACLYSHYc: Hydrolysis of Acetyl-Lysine | Acetyl-L-Lysine + H2O <=> Acetate + L-Lysine | cytoplasm | 3.5.1.17 | - | 21962087
HMCRNc: Formation of Homocitrulline | Carbamoyl Phosphate + L-Lysine <=> H+ + Homocitrulline + Orthophosphate | cytoplasm | 2.1.3.8 | - | 21962087
ADPOHc: Hydroxylation of 2-Oxoadipate | 2-Oxoadipate + H+ + NADH <=> 2-Hydroxyadipic Acid + NAD+ | cytoplasm | 1.1.1.172 | - | 21962087
GLUTACOAm: Formation of Glutaconyl Coenzyme A | FAD + Glutaryl Coenzyme A => FADH2 + Glutaconyl Coenzyme A | mitochondrion | - | - | -
GLUTCONm: Formation of Glutaconic Acid | Glutaconyl Coenzyme A + H2O => CoA + Glutaconate + H+ | mitochondrion | - | - | -
HMR_6975: HMR 6975 | S-Adenosyl-L-Methionine + Peptidyl-L-Lysine => Protein N6-Methyl-L-Lysine + S-Adenosyl-L-Homocysteine | cytoplasm | 2.1.1.43 | KMT2E or KMT2C or SETD1A or SUV39H1 or DOT1L or KMT2B or NSD2 or KMT5B or ASH1L or KMT2A or KMT5C or SETDB2 or SETD1B or SETDB1 or SETD7 or NSD3 or SUV39H2 or NSD1 or KMT2D or SETMAR or EHMT1 or SETD2 or KMT5A or SMYD3 or EHMT2 | -
HMR_6976: S-Adenosyl-L-Methionine:Cytochrome-C-L-Lysine N6-Methyltransferase | Protein N6-Methyl-L-Lysine + S-Adenosyl-L-Methionine => Protein N6,N6-Dimethyl-L-Lysine + S-Adenosyl-L-Homocysteine | cytoplasm | 2.1.1.43 | KMT2E or KMT2C or SETD1A or SUV39H1 or DOT1L or KMT2B or NSD2 or KMT5B or ASH1L or KMT2A or KMT5C or SETDB2 or SETD1B or SETDB1 or SETD7 or NSD3 or SUV39H2 or NSD1 or KMT2D or SETMAR or EHMT1 or SETD2 or KMT5A or SMYD3 or EHMT2 | -
HMR_6977: S-Adenosyl-L-Methionine:Cytochrome-C-L-Lysine N6-Methyltransferase | Protein N6,N6-Dimethyl-L-Lysine + S-Adenosyl-L-Methionine => Protein N6,N6,N6-Trimethyl-L-Lysine + S-Adenosyl-L-Homocysteine | cytoplasm | 2.1.1.43 | KMT2E or KMT2C or SETD1A or SUV39H1 or DOT1L or KMT2B or NSD2 or KMT5B or ASH1L or KMT2A or KMT5C or SETDB2 or SETD1B or SETDB1 or SETD7 or NSD3 or SUV39H2 or NSD1 or KMT2D or SETMAR or EHMT1 or SETD2 or KMT5A or SMYD3 or EHMT2 | -
HMR_6978: Signal Peptidase I | Protein N6,N6,N6-Trimethyl-L-Lysine + H2O => H+ + N6,N6,N6-Trimethyl-L-Lysine | cytoplasm | 3.4.21.89, 3.4.-.- | SPCS1 or SPCS2 or SPCS3 or SEC11A or SEC11C | -
LYSOXp: Transport of L-Lysine Oxidase, Peroxisomal | H2O + L-Lysine + Oxygen => 6-Amino-2-Oxohexanoic Acid + Hydrogen Peroxide + Ammonium | peroxisome | 1.4.3.14 | - | -
PPD2CSPp: Ppd2Cspp | 6-Amino-2-Oxohexanoic Acid => 1-Piperideine-2-Carboxylate + H2O | peroxisome | 2.7.1.33 | - | -
1PPDCRp: Delta1-Piperideine-2-Carboxylate Reductase, Perixosomal | 1-Piperideine-2-Carboxylate + H+ + NADH => L-Pipecolic Acid + NAD+ | peroxisome | 1.5.1.1, 1.5.1.21 | - | -
TD2GLTRCOAm: Acyl Coenzyme A Dehydrogenase for Glutaryl Coenzyme A, Forming Trans-Delta-2-Glutaryl Coenzyme A | FAD + Glutaryl Coenzyme A => FADH2 + Trans-Delta-2-Glutaryl Coenzyme A | mitochondrion | - | - | -
3HGLUTCOAm: Acyl Coenzyme A Dehydrogenase for Glutaryl Coenzyme A, Forming 3-Hydroxy-Glutaryl Coenzyme A | H2O + Trans-Delta-2-Glutaryl Coenzyme A => 3-Hydroxy-Glutaryl Coenzyme A | mitochondrion | - | - | -
3OHGLUTACm: Formation of 3-Hydroxy-Glutarate | 3-Hydroxy-Glutaryl Coenzyme A + H2O => 3-Hydroxy-Glutarate + CoA + H+ | mitochondrion | - | - | -